One subsystem of B_thetaiotaomicron (behzadk/ParaGEM), a genome-scale metabolic model of an organism or community that the file does not name: 25 reactions and 15 genes.
The model file names no subsystems; reactions are grouped by the subsystem or pathway that their identifiers have in BiGG, VMH, KEGG or MetaCyc, so a group may be only a fragment of its pathway.

1. D-alanine-D-alanine dipeptidase, EC 3.4.13.22
   D-Alanyl-D-alanine + H2O -> 2 D-Alanine  (cytosol)
   Genes: AAO78113_1

2. Murein D,D-endopeptidase (murein5px4p) (periplasm)
   H2O + Two disacharide linked murein units, pentapeptide crosslinked tetrapeptide (A2pm->D-ala) (middle of chain) -> Two linked disacharide pentapeptide and tetrapeptide murein units (uncrosslinked, middle of chain)  (periplasm)
   Genes: AAO78293_1

3. Murein D,D-endopeptidase (murein4px4px4p) (periplasm)
   H2O + Three disacharide linked murein units (tetrapeptide crosslinked tetrapeptide (A2pm->D-ala) & tetrapeptide corsslinked tetrapeptide (A2pm->D-ala)) (middle of chain) -> Three disacharide linked murein units (tetrapeptide crosslinked tetrapeptide (A2pm->D-ala), one uncrosslinked tetrapaptide) (middle of chain)  (periplasm)
   Genes: AAO78293_1

4. Murein lytic transglycosylase (murein4px4p4p) (periplasm)
   Three disacharide linked murein units (tetrapeptide crosslinked tetrapeptide (A2pm->D-ala), one uncrosslinked tetrapaptide) (middle of chain) -> N-Acetyl-D-glucosamine(anhydrous)N-Acetylmuramyl-tetrapeptide + Two disacharide linked murein units, tetrapeptide corsslinked tetrapeptide (A2pm->D-ala) (middle of chain)  (periplasm)
   Genes: AAO75290_1 or AAO79104_1

5. N-Acetyl-D-glucosamine(anhydrous)N-Acetylmuramyl-tetrapeptide amidase (periplasm)
   N-Acetyl-D-glucosamine(anhydrous)N-Acetylmuramyl-tetrapeptide + H2O -> L-alanine-D-glutamate-meso-2,6-diaminoheptanedioate-D-alanine + N-Acetyl-D-glucosamine(anhydrous)N-Acetylmuramic acid  (periplasm)
   Genes: AAO77248_1

6. Tetrapeptide L,D-carboxypeptidase (periplasm)
   L-alanine-D-glutamate-meso-2,6-diaminoheptanedioate-D-alanine + H2O -> L-alanine-D-glutamate-meso-2,6-diaminoheptanedioate + D-Alanine  (periplasm)

7. Tripeptide (LalaDgluMdap) transport via ABC system (periplasm)
   ATP [cytosol] + H2O [cytosol] + L-alanine-D-glutamate-meso-2,6-diaminoheptanedioate [periplasm] -> L-alanine-D-glutamate-meso-2,6-diaminoheptanedioate [cytosol] + ADP [cytosol] + H+ [cytosol] + Phosphate [cytosol]

8. L-alanyl-gamma-D-glutamyl-meso-diaminopimelate hydrolase
   L-alanine-D-glutamate-meso-2,6-diaminoheptanedioate + H2O -> Meso-2,6-Diaminoheptanedioate + L-alanine-D-glutamate  (cytosol)

9. L-alanyl-gamma-glutamate epimerase, EC 5.1.1.20
   L-alanine-D-glutamate <-> L-alanine-L-glutamate  (cytosol)
   Genes: AAO76420_1

10. L-alanyl-gamma-L-glutamate peptidase, EC 3.4.13.18
   L-alanine-L-glutamate + H2O -> L-Alanine + L-Glutamate  (cytosol)
   Genes: AAO76722_1 or AAO79150_1

11. Tetrapeptide (LalaDgluMdapDala) transport via ABC system (periplasm)
   ATP [cytosol] + H2O [cytosol] + L-alanine-D-glutamate-meso-2,6-diaminoheptanedioate-D-alanine [periplasm] -> L-alanine-D-glutamate-meso-2,6-diaminoheptanedioate-D-alanine [cytosol] + ADP [cytosol] + H+ [cytosol] + Phosphate [cytosol]

12. UDP-N-acetylmuramate:L-alanyl-gamma-D-glutamyl-meso-diaminopimelate-D-alanine ligase
   L-alanine-D-glutamate-meso-2,6-diaminoheptanedioate-D-alanine + ATP + UDP-N-acetylmuramate -> ADP + H+ + Phosphate + UDP-N-acetylmuramoyl-L-alanyl-D-gamma-glutamyl-meso-2,6-diaminopimelate-D-alanine  (cytosol)

13. UDP-N-acetylmuramoyl-L-alanyl-D-gamma-glutamyl-meso-2,6-diaminopimelate-D-alanine L,D-carboxypeptidase
   H2O + UDP-N-acetylmuramoyl-L-alanyl-D-gamma-glutamyl-meso-2,6-diaminopimelate-D-alanine -> D-Alanine + UDP-N-acetylmuramoyl-L-alanyl-D-gamma-glutamyl-meso-2,6-diaminopimelate  (cytosol)
   Genes: AAO77656_1

14. GlcNAc-anhMurNAc tetrapeptide transport in via proton symport (periplasm)
   N-Acetyl-D-glucosamine(anhydrous)N-Acetylmuramyl-tetrapeptide [periplasm] + H+ [periplasm] -> N-Acetyl-D-glucosamine(anhydrous)N-Acetylmuramyl-tetrapeptide [cytosol] + H+ [cytosol]

15. N-Acetyl-D-glucosamine(anhydrous)N-Acetylmuramyl-tetrapeptide amidase
   N-Acetyl-D-glucosamine(anhydrous)N-Acetylmuramyl-tetrapeptide + H2O -> L-alanine-D-glutamate-meso-2,6-diaminoheptanedioate-D-alanine + N-Acetyl-D-glucosamine(anhydrous)N-Acetylmuramic acid  (cytosol)
   Genes: AAO77248_1

16. N-Acetyl-D-glucosamine(anhydrous)N-Acetylmuramyl beta -1,4-N-acetylglucosaminidase
   N-Acetyl-D-glucosamine(anhydrous)N-Acetylmuramic acid + H2O -> N-Acetyl-D-glucosamine + 1,6-anhydrous-N-Acetylmuramate  (cytosol)

17. N-acetylglucosamine kinase, EC 2.7.1.59
   N-Acetyl-D-glucosamine + ATP -> N-Acetyl-D-glucosamine 6-phosphate + ADP + H+  (cytosol)

18. 1,6-anhydrous-N-Acetylmuramate kinase
   1,6-anhydrous-N-Acetylmuramate + ATP + H2O -> N-acetylmuramate 6-phosphate + ADP + H+  (cytosol)

19. Murein D,D-endopeptidase (murein4px4p) (periplasm)
   H2O + Two disacharide linked murein units, tetrapeptide corsslinked tetrapeptide (A2pm->D-ala) (middle of chain) -> Two linked disacharide tetrapeptide murein units (uncrosslinked, middle of chain)  (periplasm)
   Genes: AAO78293_1

20. Murein lytic transglycosylase (murein4p4p) (periplasm)
   Two linked disacharide tetrapeptide murein units (uncrosslinked, middle of chain) -> 2 N-Acetyl-D-glucosamine(anhydrous)N-Acetylmuramyl-tetrapeptide  (periplasm)
   Genes: AAO75290_1 or AAO79104_1

21. Murein L,D-endopeptidase (murein3px3p) (periplasm)
   H2O + Two disacharide linked murein units, tripeptide crosslinked tripeptide (A2pm->A2pm) (middle of chain) -> Two linked disacharide tripeptide murein units (uncrosslinked, middle of chain)  (periplasm)
   Genes: AAO75853_1 or AAO76986_1 or AAO78570_1 or AAO78657_1 or AAO79031_1 or AAO79101_1

22. Murein lytic transglycosylase (murein3p3p) (periplasm)
   Two linked disacharide tripeptide murein units (uncrosslinked, middle of chain) -> 2 N-Acetyl-D-glucosamine(anhydrous)N-Acetylmuramyl-tripeptide  (periplasm)
   Genes: AAO75290_1 or AAO79104_1

23. N-Acetyl-D-glucosamine(anhydrous)N-Acetylmuramyl-tripeptide amidase (periplasm)
   N-Acetyl-D-glucosamine(anhydrous)N-Acetylmuramyl-tripeptide + H2O -> L-alanine-D-glutamate-meso-2,6-diaminoheptanedioate + N-Acetyl-D-glucosamine(anhydrous)N-Acetylmuramic acid  (periplasm)
   Genes: AAO77248_1

24. Murein L,D-endopeptidase (murein5px3p) (periplasm)
   H2O + Two disacharide linked murein units, pentapeptide corsslinked tripeptide (A2pm->A2pm) (middle of chain) -> Two linked disacharide pentapeptide and tripeptide murein units (uncrosslinked, middle of chain)  (periplasm)
   Genes: AAO75853_1 or AAO76986_1 or AAO78570_1 or AAO78657_1 or AAO79031_1 or AAO79101_1

25. Murein lytic transglycosylase (murein4p3p) (periplasm)
   Two linked disacharide tetrapeptide and tripeptide murein units (uncrosslinked, middle of chain) -> N-Acetyl-D-glucosamine(anhydrous)N-Acetylmuramyl-tripeptide + N-Acetyl-D-glucosamine(anhydrous)N-Acetylmuramyl-tetrapeptide  (periplasm)
   Genes: AAO75290_1 or AAO79104_1

Subsystem: Murein Recycling